UDP-N-acetylmuramoyl-pentapeptide biosynthesis II (lysine-containing) in an organism or community that the file does not name
Subsystem of gapseq_com (YunliEricHsieh/IMIC), a genome-scale metabolic model of an organism or community that the file does not name. It holds 11 reactions and 19 genes.
The model file names no subsystems; reactions are grouped by the subsystem or pathway that their identifiers have in BiGG, VMH, KEGG or MetaCyc, so a group may be only a fragment of its pathway.

reaction | equation | compartment | EC | gene rule | PMID
Phosphoenolpyruvate:UDP-N-acetyl-D-glucosamine 1-carboxyvinyl-transferase | UDP-N-acetylglucosamine-c0 + Phosphoenolpyruvate-c0 -> UDP-N-acetylglucosamine enolpyruvate-c0 + Phosphate-c0 | c 8 | - | HLX50_10420 | -
UDP-N-acetylmuramate:NADP+ oxidoreductase | H+-c0 + NADH-c0 + UDP-N-acetylglucosamine enolpyruvate-c0 -> UDP-MurNAc-c0 + NAD-c0 | c 8 | - | HLX50_04925 | -
UDP-N-acetylmuramate:L-alanine ligase (ADP-forming) | L-Alanine-c0 + UDP-MurNAc-c0 + ATP-c0 -> H+-c0 + ADP-c0 + UDP-N-acetylmuramoyl-L-alanine-c0 + Phosphate-c0 | c 8 | - | HLX50_12035 | -
UDP-N-acetylmuramate:NADP+ oxidoreductase | H+-c0 + UDP-N-acetylglucosamine enolpyruvate-c0 + NADPH-c0 -> UDP-MurNAc-c0 + NADP-c0 | c 8 | - | HLX50_20660 | -
UDP-N-acetylmuramoyl-L-alanine:D-glutamate ligase(ADP-forming) | ATP-c0 + D-Glutamate-c0 + UDP-N-acetylmuramoyl-L-alanine-c0 -> H+-c0 + ADP-c0 + UDP-N-acetylmuramoyl-L-alanyl-D-glutamate-c0 + Phosphate-c0 | c 8 | - | HLX50_20835 | -
UDP-N-acetylmuramoyl-L-alanyl-D-glutamate:L-lysine gamma-ligase (ADP-forming) | L-Lysine-c0 + ATP-c0 + UDP-N-acetylmuramoyl-L-alanyl-D-glutamate-c0 -> H+-c0 + ADP-c0 + UDP-N-acetylmuramoyl-L-alanyl-D-glutamyl-L-lysine-c0 + Phosphate-c0 | c 8 | - | (HLX50_12185 or HLX50_20740) and HLX50_12190 | -
UDP-N-acetylmuramoyl-L-alanyl-D-glutamyl-L-lysine:alanyl-D-alanine ligase (ADP-forming) | Ala-Ala-c0 + ATP-c0 + UDP-N-acetylmuramoyl-L-alanyl-D-glutamyl-L-lysine-c0 -> H+-c0 + ADP-c0 + Phosphate-c0 + UDP-N-acetylmuramoyl-L-alanyl-D-glutamyl-L-lysyl-D-alanyl-D-alanine-c0 | c 8 | - | HLX50_12600 | -
D-alanine:D-alanine ligase (ADP-forming) | 2 D-Alanine-c0 + ATP-c0 -> H+-c0 + Ala-Ala-c0 + ADP-c0 + Phosphate-c0 | c 8 | - | HLX50_04465 | -
UDP-N-acetylmuramoyl-L-alanyl-D-glutamyl-meso-2,6-diaminoheptanedioate:D-alanyl-D-alanine ligase(ADP-forming) | Ala-Ala-c0 + UDP-N-acetylmuramoyl-L-alanyl-D-gamma-glutamyl-meso-2-6-diaminopimelate-c0 + ATP-c0 -> H+-c0 + ADP-c0 + Phosphate-c0 + UDP-N-acetylmuramoyl-L-alanyl-D-glutamyl-6-carboxy-L-lysyl-D-alanyl- D-alanine-c0 | c 8 | - | HLX50_05355 or HLX50_09775 or HLX50_10420 or HLX50_18945 or HLX50_19225 | -
glutamate racemase | L-Glutamate-c0 -> D-Glutamate-c0 | c 8 | - | HLX50_10180 | -
glutamate racemase | D-Glutamate-c0 -> L-Glutamate-c0 | c 8 | - | (HLX50_02790 or HLX50_11605) and HLX50_07755 and HLX50_11730 | -

Genes: HLX50_10180, HLX50_10420, HLX50_04465, HLX50_20835, HLX50_12185, HLX50_20740, HLX50_12190, HLX50_04925, HLX50_20660, HLX50_12035, HLX50_12600, HLX50_05355, HLX50_09775, HLX50_18945, HLX50_19225, HLX50_02790, HLX50_11605, HLX50_07755, HLX50_11730